One subsystem of output_orthofinder_from_UTI89 (PaulineGHG/aucomana), a genome-scale metabolic model of an organism or community that the file does not name: 5 reactions and 16 genes.

1. acetate kinase
   ATP + acetate <=> ADP + acetyl phosphate  (cytosol)
   Genes: (LF82_2233) or (LF82_0017)

2. phosphate acetyltransferase
   phosphate + acetyl-CoA <=> acetyl phosphate + coenzyme A  (cytosol)
   Genes: (LF82_0583) or (LF82_1763)

3. hypothetical protein
   ethanol + NAD+ <=> acetaldehyde + NADH + H+  (cytosol)
   Genes: (LF82_612) or (LF82_344) or (LF82_0035) or (LF82_3344) or (LF82_3262) or (LF82_2520) or (LF82_0585) or (LF82_0036) or (LF82_078)

4. hypothetical protein
   acetaldehyde + coenzyme A + NAD+ <=> acetyl-CoA + NADH + H+  (cytosol)
   Genes: LF82_0584

5. probable regulatory subunit of ethanolamine ammonia-lyase
   ethanolamine => acetaldehyde + ammonium  (cytosol)
   Genes: (LF82_0582) or (LF82_0581)

Subsystem: ethanolamine utilization